One subsystem of OAcetModel (HelgeMonsson/MasterThesis), a genome-scale metabolic model of Escherichia coli str. K-12 substr. MG1655: 150 reactions and 99 genes.
The model file names no subsystems; reactions are grouped by the subsystem or pathway that their identifiers have in BiGG, VMH, KEGG or MetaCyc, so a group may be only a fragment of its pathway.

reaction | equation | compartment | EC | gene rule | PMID
2',3'-cyclic-nucleotide phosphodiesterase (UMP) (periplasm) | 2',3'-Cyclic UMP + H2O -> 3 UMP + H+ | periplasm | 3.1.4.16 | cpdB | -
3'-nucleotidase (UMP) (periplasm) | 3 UMP + H2O -> Phosphate + Uridine | periplasm | 3.1.3.6 | cpdB or phoA | -
2',3'-cyclic-nucleotide phosphodiesterase (CMP) (periplasm) | 2',3'-Cyclic CMP + H2O -> 3 CMP + H+ | periplasm | 3.1.4.16 | cpdB | -
3'-nucleotidase (CMP) (periplasm) | 3 CMP + H2O -> Cytidine + Phosphate | periplasm | 3.1.3.6 | cpdB or phoA or phoA | -
2',3'-cyclic-nucleotide phosphodiesterase (AMP) (periplasm) | 2',3'-Cyclic AMP + H2O -> 3 AMP + H+ | periplasm | 3.1.4.16 | cpdB | -
3'-nucleotidase (AMP) (periplasm) | 3 AMP + H2O -> Adenosine + Phosphate | periplasm | 3.1.3.6 | cpdB or phoA | -
2',3'-cyclic-nucleotide phosphodiesterase (GMP) (periplasm) | 2',3'-Cyclic GMP + H2O -> Guanosine 3 phosphate + H+ | periplasm | 3.1.4.16 | cpdB | -
3'-nucleotidase (GMP) (periplasm) | Guanosine 3 phosphate + H2O -> Guanosine + Phosphate | periplasm | 3.1.3.6 | cpdB or phoA | -
Adenylate kinase | AMP + ATP <-> 2 ADP | cytosol | 2.7.4.3 | adk | -
Adentylate kinase (GTP) | AMP + GTP <-> ADP + GDP | cytosol | 2.7.4.10, 2.7.4.4 | adk | -
Adenylate cyclase | ATP -> CAMP + Diphosphate | cytosol | 4.6.1.1 | cyaA | -
3',5'-cyclic-nucleotide phosphodiesterase | CAMP + H2O -> AMP + H+ | cytosol | 3.1.4.17, 3.1.4.53 | dosP or cpdA | -
ADPribose diphosphatase | ADPribose + H2O -> AMP + 2 H+ + Alpha-D-Ribose 5-phosphate | cytosol | 3.6.1.13 | nudE or nudF | -
AMP nucleosidase | AMP + H2O -> Adenine + Alpha-D-Ribose 5-phosphate | cytosol | 3.2.2.4 | amn | -
Adenine deaminase | Adenine + H2O + H+ -> Hypoxanthine + Ammonium | cytosol | 3.5.4.2 | adeD | -
Hypoxanthine dehydrogenase | H2O + Hypoxanthine + NAD+ -> H+ + NADH + Xanthine | cytosol | 1.17.1.4 | xdhA and xdhB and xdhC | -
Purine-nucleoside phosphorylase (Xanthosine) | Phosphate + Xanthosine <-> Alpha-D-Ribose 1-phosphate + Xanthine | cytosol | 2.4.2.-, 2.4.2.1 | xapA | -
Purine-nucleoside phosphorylase (Adenosine) | Adenosine + Phosphate <-> Adenine + Alpha-D-Ribose 1-phosphate | cytosol | 2.4.2.1 | deoD | -
Adenine phosphoribosyltransferase | Adenine + 5-Phospho-alpha-D-ribose 1-diphosphate -> AMP + Diphosphate | cytosol | 2.4.2.7, 2.4.2.8 | apt | -
Purine-nucleoside phosphorylase (Deoxyadenosine) | Deoxyadenosine + Phosphate <-> 2-Deoxy-D-ribose 1-phosphate + Adenine | cytosol | 2.4.2.1 | deoD | -
Deoxyuridine phosphorylase | Deoxyuridine + Phosphate <-> 2-Deoxy-D-ribose 1-phosphate + Uracil | cytosol | 2.4.2.1, 2.4.2.2, 2.4.2.3 | deoA or deoD | -
Purine-nucleoside phosphorylase (Deoxyguanosine) | Deoxyguanosine + Phosphate <-> 2-Deoxy-D-ribose 1-phosphate + Guanine | cytosol | 2.4.2.1, 2.4.2.4 | xapA or deoD | -
Purine-nucleoside phosphorylase (Deoxyinosine) | Deoxyinosine + Phosphate <-> 2-Deoxy-D-ribose 1-phosphate + Hypoxanthine | cytosol | 2.4.2.1, 2.4.2.4 | deoD or xapA | -
Thymidine phosphorylase | Phosphate + Thymidine <-> 2-Deoxy-D-ribose 1-phosphate + Thymine | cytosol | 2.4.2.2, 2.4.2.4 | deoA | -
Hypoxanthine phosphoribosyltransferase (Hypoxanthine) | Hypoxanthine + 5-Phospho-alpha-D-ribose 1-diphosphate -> IMP + Diphosphate | cytosol | 2.4.2.8 | gpt or hpt | -
5'-nucleotidase (IMP) | H2O + IMP -> Inosine + Phosphate | cytosol | 3.1.3.5, 3.1.3.99 | umpG or yrfG | -
Inosine hydrolase | H2O + Inosine -> Hypoxanthine + D-Ribose | cytosol | 3.2.2.1, 3.2.2.2, 3.2.2.8 | rihC | -
Purine-nucleoside phosphorylase (Inosine) | Inosine + Phosphate <-> Hypoxanthine + Alpha-D-Ribose 1-phosphate | cytosol | 2.4.2.1, 2.4.2.15 | xapA or deoD | -
Purine-nucleoside phosphorylase (Guanosine) | Guanosine + Phosphate <-> Guanine + Alpha-D-Ribose 1-phosphate | cytosol | 2.4.2.1, 2.4.2.15 | xapA or deoD | -
Guanine deaminase | Guanine + H2O + H+ -> Ammonium + Xanthine | cytosol | 3.5.4.3 | guaD | -
Xanthine dehydrogenase | H2O + NAD+ + Xanthine -> H+ + NADH + Urate | cytosol | 1.17.1.4 | xdhA and xdhB and xdhC | -
Xanthine phosphoribosyltransferase | 5-Phospho-alpha-D-ribose 1-diphosphate + Xanthine -> Diphosphate + Xanthosine 5'-phosphate | cytosol | 2.4.2.22, 2.4.2.8 | gpt | -
5'-nucleotidase (XMP) | H2O + Xanthosine 5'-phosphate -> Phosphate + Xanthosine | cytosol | 3.1.3.5 | umpG | -
Xanthosine hydrolase | H2O + Xanthosine -> D-Ribose + Xanthine | cytosol | 3.2.2.1 | rihC | -
Guanine phosphoribosyltransferase | Guanine + 5-Phospho-alpha-D-ribose 1-diphosphate -> GMP + Diphosphate | cytosol | 2.4.2.22, 2.4.2.7, 2.4.2.8 | hpt or gpt | -
Guanylate kinase (GMP:ATP) | ATP + GMP <-> ADP + GDP | cytosol | 2.7.4.8 | gmk | -
5'-nucleotidase (GMP) | GMP + H2O -> Guanosine + Phosphate | cytosol | 3.1.3.5 | umpG or yrfG or yfdR or umpH | -
Guanosine kinase | ATP + Guanosine -> ADP + GMP + H+ | cytosol | 2.7.1.73 | gsk | -
Pyrimidine-nucleoside phosphorylase (uracil) | Phosphate + Uridine <-> Alpha-D-Ribose 1-phosphate + Uracil | cytosol | 2.4.2.2, 2.4.2.3 | udp | -
Dihydrouracil dehydrogenase (NAD) | 5,6-dihydrouracil + NAD+ <-> H+ + NADH + Uracil | cytosol | 1.3.1.1 | preA and preT | -
Pyrimidine oxygenase | H+ + NADH + O2 + Uracil -> NAD+ + Ureidoacrylate peracid | cytosol | - | rutF and rutA | -
Peroxyureidoacrylate hydrolase | H2O + Ureidoacrylate peracid -> Carbamate + H+ + Peroxyaminoacrylate | cytosol | 3.5.1.110 | rutB | -
Carbamate deaminase | Carbamate + 2 H+ -> CO2 + Ammonium | cytosol | 3.5.1.110, 4.2.1.104 | none (spontaneous) | -
Peroxyaminoacrylate reductase | NADH + Peroxyaminoacrylate -> 3-Aminoacrylate + H2O + NAD+ | cytosol | - | rutC | -
3-aminoacrylate hydrolase | 3-Aminoacrylate + H2O + H+ -> Malonate semialdehyde + Ammonium | cytosol | 3.5.1.- | rutD | -
Malonic semialdehyde reductase | H+ + Malonate semialdehyde + NADPH -> 3-Hydroxypropanoate + NADP+ | cytosol | 1.1.1.-, 1.1.1.298 | rutE or ydfG | -
Uracil phosphoribosyltransferase | 5-Phospho-alpha-D-ribose 1-diphosphate + Uracil -> Diphosphate + UMP | cytosol | 2.4.2.9 | upp | -
5'-nucleotidase (UMP) | H2O + UMP -> Phosphate + Uridine | cytosol | 3.1.3.5 | umpG or yjjG or umpH | -
Uridine kinase  ATPUridine | ATP + Uridine -> ADP + H+ + UMP | cytosol | 2.7.1.213, 2.7.1.48 | udk | -
UMP kinase | ATP + UMP <-> ADP + UDP | cytosol | 2.7.4.14, 2.7.4.22, 2.7.4.4 | cmk or pyrH | -
Uridine kinase (GTP:Uridine) | GTP + Uridine -> GDP + H+ + UMP | cytosol | 2.7.1.48 | udk | -
Insosine kinase | ATP + Inosine -> ADP + H+ + IMP | cytosol | 2.7.1.73 | gsk | -
Ap4A synthetase | 2 ATP + H+ -> P1,P4-Bis(5'-adenosyl) tetraphosphate + Diphosphate | cytosol | 2.7.7 | lysU | -
Ap4A hydrolase | P1,P4-Bis(5'-adenosyl) tetraphosphate + H2O -> 2 ADP + 2 H+ | cytosol | 3.6.1.41 | apaH | -
Ap5A hydrolase | P1,P5-Bis(5'-adenosyl) pentaphosphate + H2O -> ADP + ATP + 2 H+ | cytosol | 3.6.1.61 | apaH | -
ATP amine hydrolysis (spontaneous) | ATP + H2O + H+ -> ITP + Ammonium | cytosol | 3.5.4.17, 3.5.4.18 | none (spontaneous) | -
Adentylate kinase (ITP) | AMP + ITP <-> ADP + IDP | cytosol | - | adk | -
Nucleoside-triphosphatase (ITP) | H2O + ITP -> H+ + IDP + Phosphate | cytosol | 3.6.1, 3.6.1.5 | rsgA or yjjX | -
Nucleoside triphosphate pyrophosphorylase (itp) | H2O + ITP -> H+ + IMP + Diphosphate | cytosol | 3.6.1.-, 3.6.1.8, 3.6.1.9 | rdgB | -
CMP nucleosidase | CMP + H2O -> Cytosine + Alpha-D-Ribose 5-phosphate | cytosol | 3.2.2.10 | - | -
Cytosine deaminase | Cytosine + H2O + H+ -> Ammonium + Uracil | cytosol | 3.5.4.1 | codA | -
Cytidylate kinase (CMP) | ATP + CMP <-> ADP + CDP | cytosol | 2.7.4.14, 2.7.4.25 | cmk | -
CDP phosphohydrolase | CDP + H2O -> CMP + H+ + Phosphate | cytosol | 3.6.1.5, 3.6.1.6 | yibQ | -
Nucleoside-diphosphate kinase (ATP:CDP) | ATP + CDP <-> ADP + CTP | cytosol | 2.7.4.6 | ndk or adk | -
Nucleoside-triphosphatase (CTP) | CTP + H2O -> CDP + H+ + Phosphate | cytosol | 3.6.1.15, 3.6.1.5 | rsgA | -
Pyruvate kinase(4) | CDP + H+ + Phosphoenolpyruvate -> CTP + Pyruvate | cytosol | 2.7.1.40 | pykA | -
Nucleoside triphosphate pyrophosphorylase (ctp) | CTP + H2O -> CMP + H+ + Diphosphate | cytosol | 3.6.1.65, 3.6.1.8, 3.6.1.9 | nudG or mazG | -
Ribonucleoside-triphosphate reductase (CTP) (flavodoxin) | CTP + 2 Flavodoxin reduced + 2 H+ -> DCTP + 2 Flavodoxin semi oxidized + H2O | cytosol | - | (fpr and fldA and nrdD and nrdG) or (fpr and fldB and nrdD and nrdG) or (fldB and nrdD) or (fldA and nrdD) | -
DCTP deaminase | DCTP + H2O + H+ -> DUTP + Ammonium | cytosol | 3.5.4.13 | dcd | -
DUTP diphosphatase | DUTP + H2O -> DUMP + H+ + Diphosphate | cytosol | 3.6.1.-, 3.6.1.23, 3.6.1.9 | dut or nudI | -
5'-nucleotidase (dUMP) | DUMP + H2O -> Deoxyuridine + Phosphate | cytosol | 3.1.3.5, 3.1.3.89 | umpG or yjjG or yfbR or yfdR | -
Deoxyuridine kinase (ATP:Deoxyuridine) | ATP + Deoxyuridine -> ADP + DUMP + H+ | cytosol | 2.7.1.145, 2.7.1.21 | tdk | -
Thymidylate synthase | DUMP + 5,10-Methylenetetrahydrofolate -> 7,8-Dihydrofolate + DTMP | cytosol | 2.1.1.45 | thyA | -
DTMP kinase | ATP + DTMP <-> ADP + DTDP | cytosol | 2.7.4.12, 2.7.4.13, 2.7.4.9 | tmk | -
Nucleoside-diphosphate kinase (ATP:dTDP) | ATP + DTDP <-> ADP + DTTP | cytosol | 2.7.4.6 | adk or ndk | -
Nucleoside triphosphate pyrophosphorylase (dttp) | DTTP + H2O -> DTMP + H+ + Diphosphate | cytosol | 3.6.1.19, 3.6.1.9 | mazG or nudI or yhdE | -
5'-nucleotidase (dTMP) | DTMP + H2O -> Phosphate + Thymidine | cytosol | 3.1.3.35, 3.1.3.5, 3.1.3.89 | umpG or yjjG or yfbR or yfdR | -
Thymidine kinase (ATP:thymidine) | ATP + Thymidine -> ADP + DTMP + H+ | cytosol | 2.7.1.145, 2.7.1.21 | tdk | -
RE2954 | DTDP + H+ + Phosphoenolpyruvate -> DTTP + Pyruvate | cytosol | - | pykA | -
Nucleoside-diphosphate kinase (ATP:dUDP) | ATP + DUDP <-> ADP + DUTP | cytosol | 2.7.4.6 | adk or ndk | -
Nucleoside-diphosphate kinase (ATP:dCDP) | ATP + DCDP <-> ADP + DCTP | cytosol | 2.7.4.6 | adk or ndk | -
Nucleoside triphosphate pyrophosphorylase (dctp) | DCTP + H2O -> DCMP + H+ + Diphosphate | cytosol | 3.6.1.12, 3.6.1.65, 3.6.1.9 | nudI or mazG or nudG | -
Cytidylate kinase (dCMP) | ATP + DCMP <-> ADP + DCDP | cytosol | 2.7.4.13, 2.7.4.14, 2.7.4.25 | cmk | -
5'-nucleotidase (dCMP) | DCMP + H2O -> Deoxycytidine + Phosphate | cytosol | 3.1.3.5, 3.1.3.89 | umpG or yfbR or yfdR | -
Deoxycytidine deaminase | Deoxycytidine + H2O + H+ -> Deoxyuridine + Ammonium | cytosol | 3.5.4.5 | cdd | -
Ribonucleoside-diphosphate reductase (CDP) | CDP + Reduced thioredoxin -> DCDP + H2O + Oxidized thioredoxin | cytosol | 1.17.4.1 | (trxA and nrdA and nrdB) or (trxC and nrdA and nrdB) | -
Ribonucleoside-diphosphate reductase (CDP) (glutaredoxin) | CDP + Glutaredoxin (reduced) -> DCDP + Glutaredoxin (oxidized) + H2O | cytosol | - | (grxA and nrdE and nrdF) or (nrdE and nrdF and grxC) or (nrdE and nrdF and grxB) or (nrdE and nrdF and grxD) | -
Diguanylate cyclase | 2 GTP -> Cyclic diguanosine monophosphate + 2 Diphosphate | cytosol | - | dgcM or dgcP or dgcZ or dgcT or dosC | -
Gp4G hydrolase | P1,P4-Bis(5'-guanosyl) tetraphosphate + H2O -> 2 GDP + 2 H+ | cytosol | - | apaH | -
GTP amine hydrolysis (spontaneous) | GTP + H2O + H+ -> Ammonium + XTP | cytosol | - | none (spontaneous) | -
Nucleoside-triphosphatase (XTP) | H2O + XTP -> H+ + Phosphate + XDP | cytosol | 3.6.1 | yjjX | -
Nucleoside triphosphate pyrophosphorylase (xtp) | H2O + XTP -> H+ + Diphosphate + Xanthosine 5'-phosphate | cytosol | 3.6.1.-, 3.6.1.66 | rdgB | -
Guanylate cyclase | GTP -> 3',5'-Cyclic GMP + Diphosphate | cytosol | 4.6.1.1, 4.6.1.2 | - | -
3',5'-cyclic-nucleotide phosphodiesterase | 3',5'-Cyclic GMP + H2O -> GMP + H+ | cytosol | 3.1.4.17, 3.1.4.35 | dosP | -
Linear diguanylate phosphodiesterase | 5-Phosphoguanylyl(3->5)guanosine + H2O -> 2 GMP + H+ | cytosol | - | pdeR | -
Nucleoside diphosphatase  GDP | GDP + H2O -> GMP + H+ + Phosphate | cytosol | 3.6.1.42, 3.6.1.5, 3.6.1.6 | nudJ or yibQ | -
Nucleoside diphosphatase  UDP | H2O + UDP -> H+ + Phosphate + UMP | cytosol | 3.1.3.2, 3.6.1.5, 3.6.1.6 | yibQ | -
Nucleoside-diphosphate kinase (ATP:GDP) | ATP + GDP <-> ADP + GTP | cytosol | 2.7.4.6 | adk or ndk | -
Nucleoside-diphosphate kinase (ATP:UDP) | ATP + UDP <-> ADP + UTP | cytosol | 2.7.4.6 | adk or ndk | -
Nucleoside triphosphate pyrophosphorylase (utp) | H2O + UTP -> H+ + Diphosphate + UMP | cytosol | 3.6.1.8, 3.6.1.9 | mazG or yhdE | -
Ribonucleoside-triphosphate reductase (UTP) (flavodoxin) | 2 Flavodoxin reduced + 2 H+ + UTP -> DUTP + 2 Flavodoxin semi oxidized + H2O | cytosol | - | (fpr and fldA and nrdD and nrdG) or (fpr and fldB and nrdD and nrdG) or (fldA and nrdD) or (fldB and nrdD) | -
Nicotinate-nucleotide adenylyltransferase | ATP + H+ + Nicotinate D-ribonucleotide <-> Deamino-NAD+ + Diphosphate | cytosol | 2.7.7.1, 2.7.7.18 | nadD | -
5'-nucleotidase (XMP) | H2O + Xanthosine 5'-phosphate -> Phosphate + Xanthosine | periplasm | 3.1.3.5 | aphA or ushA | -
5'-nucleotidase (IMP) | H2O + IMP -> Inosine + Phosphate | periplasm | 3.1.3.5, 3.1.3.99 | ushA or aphA | -
5'-nucleotidase (dIMP) (periplasm) | DIMP C10H12N4O7P + H2O -> Deoxyinosine + Phosphate | periplasm | - | ushA or aphA | -
5'-nucleotidase (dUMP) | DUMP + H2O -> Deoxyuridine + Phosphate | periplasm | 3.1.3.5, 3.1.3.89 | ushA or aphA | -
5'-nucleotidase (UMP) | H2O + UMP -> Phosphate + Uridine | periplasm | 3.1.3.5 | aphA or ushA or phoA | -
5'-nucleotidase (dCMP) | DCMP + H2O -> Deoxycytidine + Phosphate | periplasm | 3.1.3.5, 3.1.3.89 | ushA or aphA | -
5'-nucleotidase (CMP) | CMP + H2O -> Cytidine + Phosphate | cytosol | 3.1.3.5, 3.1.3.91 | umpG or umpH | -
Cytidine deaminase | Cytidine + H2O + H+ -> Ammonium + Uridine | cytosol | 3.5.4.5 | cdd | -
ATP:cytidine 5'-phosphotransferase | ATP + Cytidine -> ADP + CMP + H+ | cytosol | 2.7.1.213, 2.7.1.48 | udk | -
Cytidine kinase (GTP) | Cytidine + GTP -> CMP + GDP + H+ | cytosol | 2.7.1.213, 2.7.1.48 | udk | -
5'-nucleotidase (CMP) | CMP + H2O -> Cytidine + Phosphate | periplasm | 3.1.3.5, 3.1.3.91 | ushA or aphA or phoA | -
5'-nucleotidase (dTMP) | DTMP + H2O -> Phosphate + Thymidine | periplasm | 3.1.3.35, 3.1.3.5, 3.1.3.89 | aphA or ushA | -
5'-nucleotidase (dAMP) | DAMP + H2O -> Deoxyadenosine + Phosphate | periplasm | 3.1.3.5, 3.1.3.89 | ushA or aphA | -
5'-nucleotidase (AMP) | AMP + H2O -> Adenosine + Phosphate | cytosol | 3.1.3.5 | umpG or yfdR or yrfG or umpH | -
Adenosine deaminase | Adenosine + H2O + H+ -> Inosine + Ammonium | cytosol | 3.5.4.4 | add | -
Adenosine kinase | Adenosine + ATP -> ADP + AMP + H+ | cytosol | 2.7.1.20, 2.7.1.74 | adk | -
5'-nucleotidase (AMP) | AMP + H2O -> Adenosine + Phosphate | periplasm | 3.1.3.5 | ushA or aphA or phoA | -
5'-nucleotidase (dGMP) | DGMP + H2O -> Deoxyguanosine + Phosphate | periplasm | 3.1.3.5, 3.1.3.89 | aphA or ushA | -
5'-nucleotidase (GMP) | GMP + H2O -> Guanosine + Phosphate | periplasm | 3.1.3.5 | ushA or aphA or phoA | -
Nucleoside-triphosphatase (GTP) | GTP + H2O -> GDP + H+ + Phosphate | cytosol | 3.6.1.15, 3.6.1.5, 3.6.5.1 | rsgA or yjiA or hypB or argK or yeiR or selB or hflX | -
Nucleoside-triphosphatase (GTP) (periplasm) | GTP + H2O -> GDP + H+ + Phosphate | periplasm | 3.6.1.15, 3.6.1.5, 3.6.5.1 | appA | -
Nucleoside triphosphate pyrophosphorylase (gtp) | GTP + H2O -> GMP + H+ + Diphosphate | cytosol | 3.6.1.-, 3.6.1.8, 3.6.1.9 | mutT or mazG | -
Nucleoside triphosphate pyrophosphorylase (atp) | ATP + H2O -> AMP + H+ + Diphosphate | cytosol | 3.6.1.8, 3.6.1.9 | mazG or ycaO | -
Nucleoside triphosphate tripolyhydrolase | GTP + H2O -> Guanosine + Inorganic triphosphate | cytosol | - | dgt | -
Pyruvate kinase(2) | H+ + Phosphoenolpyruvate + UDP -> Pyruvate + UTP | cytosol | 2.7.1.40 | pykA | -
Pyruvate kinase(3) | GDP + H+ + Phosphoenolpyruvate -> GTP + Pyruvate | cytosol | 2.7.1.40 | pykA | -
Ribonucleoside-diphosphate reductase (ADP) | ADP + Reduced thioredoxin -> DADP + H2O + Oxidized thioredoxin | cytosol | 1.17.4.1 | (trxC and nrdA and nrdB) or (trxA and nrdA and nrdB) | -
Deoxyadenylate kinase | ATP + DAMP <-> ADP + DADP | cytosol | 2.7.4.11, 2.7.4.13, 2.7.4.3 | adk | -
Nucleoside-diphosphate kinase (ATP:dADP) | ATP + DADP <-> ADP + DATP | cytosol | 2.7.4.6 | adk or ndk | -
DATP amine hydrolysis (spontaneous) | DATP + H2O + H+ -> DITP(4-) + Ammonium | cytosol | - | none (spontaneous) | -
Nucleoside-triphosphatase (dITP) | DITP(4-) + H2O -> DIDP; 2'-deoxyinosine-5'-diphosphate(3-) + H+ + Phosphate | cytosol | - | yjjX | -
Nucleoside triphosphate pyrophosphorylase (ditp) | DITP(4-) + H2O -> DIMP C10H12N4O7P + H+ + Diphosphate | cytosol | 3.6.1.-, 3.6.1.66 | rdgB | -
5'-nucleotidase (dIMP) | DIMP C10H12N4O7P + H2O -> Deoxyinosine + Phosphate | cytosol | - | umpG or yfbR or yrfG or yfdR | -
Nucleoside triphosphate pyrophosphorylase (datp) | DATP + H2O -> DAMP + H+ + Diphosphate | cytosol | 3.6.1.19, 3.6.1.9 | nudB or mazG | -
5'-nucleotidase (dAMP) | DAMP + H2O -> Deoxyadenosine + Phosphate | cytosol | 3.1.3.5, 3.1.3.89 | umpG or yfbR or yfdR | -
Deoxyadenosine deaminase | Deoxyadenosine + H2O + H+ -> Deoxyinosine + Ammonium | cytosol | 3.5.4.4 | add | -
Ribonucleoside-diphosphate reductase (ADP) (glutaredoxin) | ADP + Glutaredoxin (reduced) -> DADP + Glutaredoxin (oxidized) + H2O | cytosol | - | (nrdE and nrdF and grxB) or (nrdE and nrdF and grxC) or (grxA and nrdE and nrdF) or (nrdE and nrdF and grxD) | -
Ribonucleoside-diphosphate reductase (GDP) | GDP + Reduced thioredoxin -> DGDP + H2O + Oxidized thioredoxin | cytosol | 1.17.4.1 | (trxA and nrdA and nrdB) or (trxC and nrdA and nrdB) | -
Deoxyguanylate kinase (dGMP:ATP) | ATP + DGMP <-> ADP + DGDP | cytosol | 2.7.4.12, 2.7.4.13, 2.7.4.8 | gmk | -
Nucleoside-diphosphate kinase (ATP:dGDP) | ATP + DGDP <-> ADP + DGTP | cytosol | 2.7.4.6 | adk or ndk | -
Nucleoside triphosphate pyrophosphorylase (dgtp) | DGTP + H2O -> DGMP + H+ + Diphosphate | cytosol | 3.6.1.-, 3.6.1.19, 3.6.1.9 | mutT or mazG | -
5'-nucleotidase (dGMP) | DGMP + H2O -> Deoxyguanosine + Phosphate | cytosol | 3.1.3.5, 3.1.3.89 | umpG or yfbR or yrfG or yfdR | -
Nucleoside triphosphate tripolyhydrolase | DGTP + H2O -> Deoxyguanosine + Inorganic triphosphate | cytosol | 3.1.5.1 | dgt | -
Ribonucleoside-diphosphate reductase (GDP) (glutaredoxin) | GDP + Glutaredoxin (reduced) -> DGDP + Glutaredoxin (oxidized) + H2O | cytosol | - | (grxA and nrdE and nrdF) or (nrdE and nrdF and grxB) or (nrdE and nrdF and grxD) or (nrdE and nrdF and grxC) | -
Ribonucleoside-diphosphate reductase (UDP) | Reduced thioredoxin + UDP -> DUDP + H2O + Oxidized thioredoxin | cytosol | 1.17.4.1 | (trxA and nrdA and nrdB) or (nrdA and nrdB and trxC) | -
Ribonucleoside-diphosphate reductase (UDP) (glutaredoxin) | Glutaredoxin (reduced) + UDP -> DUDP + Glutaredoxin (oxidized) + H2O | cytosol | - | (grxA and nrdE and nrdF) or (nrdE and nrdF and grxC) or (nrdE and nrdF and grxD) or (nrdE and nrdF and grxB) | -
Ribonucleoside-triphosphate reductase (ATP) (flavodoxin) | ATP + 2 Flavodoxin reduced + 2 H+ -> DATP + 2 Flavodoxin semi oxidized + H2O | cytosol | - | (fpr and fldA and nrdD and nrdG) or (fpr and fldB and nrdD and nrdG) or (fldA and nrdD) or (fldB and nrdD) | -
Ribonucleoside-triphosphate reductase (GTP) (flavodoxin) | 2 Flavodoxin reduced + GTP + 2 H+ -> DGTP + 2 Flavodoxin semi oxidized + H2O | cytosol | - | (fpr and fldB and nrdD and nrdG) or (fldB and nrdD) or (fpr and fldA and nrdD and nrdG) or (fldA and nrdD) | -

Genes: cpdB, rutD, phoA, add, adeD, adk, cyaA, nudE, nudF, apt, amn, apaH, lysU, yibQ, codA, cdd, udk, cmk, dcd, gmk, dgcM, dgcP, dgcZ, dgcT, dosC, tmk, preA, preT, tdk, deoA, deoD, dut, nudI, gsk, guaD, hpt, gpt, xdhA, xdhB, xdhC, rihC, pdeR, rutE, ydfG, nudJ, ndk, nadD, umpG, yjjG, yfbR, yfdR, aphA, ushA, yrfG, umpH, rsgA, yjjX, yjiA, hypB, argK, yeiR, selB, hflX, appA, mutT, mazG, rdgB, nudG, nudB, ycaO, yhdE, dgt, dosP, cpdA, rutC, xapA, pykA, udp, rutF, rutA, trxC, nrdA, nrdB, trxA, nrdE, nrdF, grxB, grxC, grxA, grxD, fpr, fldA, nrdD, nrdG, fldB, thyA, pyrH, upp, rutB

Subsystem: Nucleotide Salvage Pathway